Pentose and glucuronate interconversions in an organism or community that the file does not name
Subsystem of Metapenta model (FLAGlab/MetaPeNTACore), a genome-scale metabolic model of an organism or community that the file does not name. It holds 18 reactions.
The model file names no subsystems; reactions are grouped by the subsystem or pathway that their identifiers have in BiGG, VMH, KEGG or MetaCyc, so a group may be only a fragment of its pathway.

1. 2,5-dioxopentanoate:NADP+ 5-oxidoreductase (R00264)
   2,5-Dioxopentanoate; + NADP+; + H2O; <-> 2-Oxoglutarate; + NADPH; + H+;

2. L-gulonate:NADP+ 6-oxidoreductase (R01481)
   L-Gulonate; + NADP+; <-> D-Glucuronate; + NADPH; + H+;

3. UDP-glucose:NAD+ 6-oxidoreductase (R00286)
   UDP-glucose; + H2O; + 2 NAD+; <-> UDP-glucuronate; + 2 NADH; + 2 H+;

4. xylitol:NAD+ 2-oxidoreductase (D-xylulose-forming) (R01896)
   Xylitol + NAD+; <-> D-Xylulose; + NADH; + H+;

5. D-xylose aldose-ketose-isomerase (R01432)
   D-Xylose; <-> D-Xylulose;

6. ATP:D-xylulose 5-phosphotransferase (R01639)
   ATP; + D-Xylulose; <-> ADP; + D-Xylulose 5-phosphate

7. ATP:D-glucuronate 1-phosphotransferase (R01476)
   ATP; + D-Glucuronate; <-> ADP; + D-Glucuronate 1-phosphate;

8. ATP:D-ribulose 5-phosphotransferase (R01526)
   ATP; + D-Ribulose; <-> ADP; + D-Ribulose 5-phosphate

9. UTP:1-phospho-alpha-D-glucuronate uridylyltransferase (R01381)
   UTP; + D-Glucuronate 1-phosphate; <-> Diphosphate; + UDP-glucuronate;

10. UTP:alpha-D-glucose-1-phosphate uridylyltransferase (R00289)
   UTP; + D-Glucose 1-phosphate; <-> Diphosphate; + UDP-glucose;

11. pectin pectylhydrolase (R02362)
   Pectin; + H2O; <-> Methanol; + Pectate;

12. Pectin pectylhydrolase (R06250)
   Pectin + H2O; <-> Methanol; + Pectic acid

13. poly(1,4-alpha-D-galacturonate) galacturonohydrolase (R01982)
   Pectate; + H2O; <-> D-Galacturonate; + Pectate;

14. poly(1,4-alpha-D-galacturonide) galacturonohydrolase (R04320)
   Pectate; + H2O; <-> Pectate; + D-Galacturonate;

15. rxn05122 (R07413)
   Digalacturonate; + H2O; <-> 2 D-Galacturonate;

16. poly(1,4-alpha-D-galacturonate) glycanohydrolase (R02360)
   Pectate; + H2O; <-> Digalacturonate; + Pectate;

17. (1->4)-alpha-D-galacturonan reducing-end-disaccharide-lyase (R02361)
   Pectate; <-> 4-(4-Deoxy-alpha-D-gluc-4-enuronosyl)-D-galacturonate; + Pectate;

18. L-gulono-1,4-lactone:oxygen 3-oxidoreductase (R10053)
   L-Gulono-1,4-lactone; + Oxygen; <-> Ascorbate; + Hydrogen peroxide;